# Cardiolipin Biosynthesis CL(12:0/i-17:0/18:2(9Z,11Z)/18:2(9Z,11Z)) (SMP0194404)

Organism: Homo sapiens
Category: Metabolite Pathway / Metabolic

## Reactions among these elements
1. Dihydroxyacetone phosphate + NADH => Glycerol 3-phosphate + NAD; enzyme: Glycerol-3-phosphate dehydrogenase [NAD(+)], cytoplasmic (GPD1)
2. Lauroyl-CoA + Glycerol 3-phosphate => Coenzyme A + LysoPA(12:0/0:0); enzyme: Glycerol-3-phosphate acyltransferase (GPAM), glycerol-3-phosphate acyltransferase

## Proteins
Glycerol-3-phosphate dehydrogenase [NAD(+)], cytoplasmic (GPD1, P21695); 1-Acyl-sn-glycerol-3-phosphate acyltransferase epsilon (AGPAT5, Q9NUQ2); Phosphatidate cytidylyltransferase 2 (CDS2, O95674); CDP-diacylglycerol--glycerol-3-phosphate 3-phosphatidyltransferase, mitochondrial (PGS1, Q32NB8); Phosphatidylglycerophosphatase and protein-tyrosine phosphatase 1 (PTPMT1, Q8WUK0); Cardiolipin synthase (CRLS1, Q9UJA2); Glycerol-3-phosphate acyltransferase

## Genes in the diagram
GPAM

## Metabolites
CDP-DG(18:2(9Z,11Z)/18:2(9Z,11Z)); Coenzyme A; Cytidine monophosphate; Cytidine triphosphate; Dihydroxyacetone phosphate; Glycerol 3-phosphate; Hydrogen Ion; Isoheptadecanoyl-CoA; Lauroyl-CoA; LysoPA(12:0/0:0); NAD; NADH; PG(16:0/16:0); Phosphate; Pyrophosphate; Water

## Summary
Cardiolipin (CL) is an important component of the inner mitochondrial membrane where it constitutes about 20% of the total lipid composition. It is essential for the optimal function of numerous enzymes that are involved in mitochondrial energy metabolism (Wikipedia). Cardiolipin biosynthesis occurs mainly in the mitochondria, but there also exists an alternative synthesis route for CDP-diacylglycerol that takes place in the endoplasmic reticulum. This second route may supplement this pathway. All membrane-localized enzymes are coloured dark green in the image. First, dihydroxyacetone phosphate (or glycerone phosphate) from glycolysis is used by the cytosolic enzyme glycerol-3-phosphate dehydrogenase [NAD(+)] to synthesize sn-glycerol 3-phosphate. Second, the mitochondrial outer membrane enzyme glycerol-3-phosphate acyltransferase esterifies an acyl-group to the sn-1 position of sn-glycerol 3-phosphate to form 1-acyl-sn-glycerol 3-phosphate (lysophosphatidic acid or LPA). Third, the enzyme 1-acyl-sn-glycerol-3-phosphate acyltransferase converts LPA into phosphatidic acid (PA or 1,2-diacyl-sn-glycerol 3-phosphate) by esterifying an acyl-group to the sn-2 position of the glycerol backbone. PA is then transferred to the inner mitochondrial membrane to continue cardiolipin synthesis. Fourth, magnesium-dependent phosphatidate cytidylyltransferase catalyzes the conversion of PA into CDP-diacylglycerol. Fifth, CDP-diacylglycerol--glycerol-3-phosphate 3-phosphatidyltransferase synthesizes phosphatidylglycerophosphate (PGP). Sixth, phosphatidylglycerophosphatase and protein-tyrosine phosphatase dephosphorylates PGP to form phosphatidylglycerol (PG). Last, cardiolipin synthase catalyzes the synthesis of cardiolipin by transferring a phosphatidyl group from a second CDP-diacylglycerol to PG. It requires a divalent metal cation cofactor.

## References
PMID 16678169, PMID 21173190, PMID 22409430, PMID 18238778, PMID 16460752, PMID 24549054, PMID 7772607, PMID 14702039, PMID 17974005